Fatty acid biosynthesis in Lacticaseibacillus rhamnosus
Subsystem of Lactobacillus rhamnosus strain 24 (Tjmoutinho/Lactobacillus), a genome-scale metabolic model of Lacticaseibacillus rhamnosus. It holds 12 reactions and 5 genes.
The model file names no subsystems; reactions are grouped by the subsystem or pathway that their identifiers have in BiGG, VMH, KEGG or MetaCyc, so a group may be only a fragment of its pathway.

reaction | equation | compartment | EC | gene rule | PMID
rxn05458_c: [Acyl-carrier-protein] acetyltransferase | CoA + H+ + hexadecanoyl-acp <=> Palmitoyl-CoA + ACP | cytosol | - | 47715__SBML_DOTCSBML_DOT__peg_._693 | -
rxn05465_c: Malonyl-CoA:[acyl-carrier-protein] S-malonyltransferase | H+ + Malonyl-CoA + ACP <=> CoA + Malonyl-acyl-carrierprotein- | cytosol | 2.3.1.39, 2.3.1.85, 2.3.1.86 | 47715__SBML_DOTCSBML_DOT__peg_._693 | -
rxn05346_c: butyryl-[acyl-carrier protein]:malonyl-[acyl-carrier-protein] C-acyltransferase (decarboxylating) | Butyryl-ACP + Malonyl-acyl-carrierprotein- => CO2 + 3-Oxohexanoyl-[acp] + ACP | cytosol | 2.3.1.179, 2.3.1.180, 2.3.1.41 | 47715__SBML_DOTCSBML_DOT__peg_._691 and 47715__SBML_DOTCSBML_DOT__peg_._696 | -
rxn05349_c: acetyl-CoA:[acyl-carrier-protein] S-acetyltransferase | Acetyl-CoA + ACP <=> CoA + Acetyl-ACP | cytosol | 2.3.1.179, 2.3.1.180, 2.3.1.38 | 47715__SBML_DOTCSBML_DOT__peg_._691 and 47715__SBML_DOTCSBML_DOT__peg_._696 | -
rxn05347_c: Acyl-[acyl-carrier-protein]:malonyl-[acyl-carrier-protein] C-acyltransferase (decarboxylating) | Malonyl-acyl-carrierprotein- + Acetyl-ACP => CO2 + Acetoacetyl-ACP + ACP | cytosol | 2.3.1.179, 2.3.1.180, 2.3.1.41 | 47715__SBML_DOTCSBML_DOT__peg_._691 and 47715__SBML_DOTCSBML_DOT__peg_._696 | -
rxn05350_c: hexanoyl-[acyl-carrier protein]:malonyl-[acyl-carrier-protein] C-acyltransferase (decarboxylating) | H+ + Hexanoyl-ACP + Malonyl-acyl-carrierprotein- => CO2 + 3-oxooctanoyl-acp + ACP | cytosol | 2.3.1.179, 2.3.1.180, 2.3.1.41 | 47715__SBML_DOTCSBML_DOT__peg_._691 and 47715__SBML_DOTCSBML_DOT__peg_._696 | -
rxn05348_c: Decanoyl-[acyl-carrier protein]:malonyl-[acyl-carrier-protein] C-acyltransferase (decarboxylating) | Decanoyl-ACP + Malonyl-acyl-carrierprotein- => CO2 + 3-oxododecanoyl-acp + ACP | cytosol | 2.3.1.179, 2.3.1.180, 2.3.1.41 | 47715__SBML_DOTCSBML_DOT__peg_._691 and 47715__SBML_DOTCSBML_DOT__peg_._696 | -
rxn05345_c: dodecanoyl-[acyl-carrier-protein]:malonyl-[acyl-carrier-protein] C-acyltransferase (decarboxylating) | Dodecanoyl-ACP + Malonyl-acyl-carrierprotein- => CO2 + 3-oxotetradecanoyl-acp + ACP | cytosol | 2.3.1.179, 2.3.1.180, 2.3.1.41 | 47715__SBML_DOTCSBML_DOT__peg_._691 and 47715__SBML_DOTCSBML_DOT__peg_._696 | -
rxn05344_c: Tetradecanoyl-[acyl-carrier protein]:malonyl-[acyl-carrier-protein] C-acyltransferase (decarboxylating) | Myristoyl-ACP + Malonyl-acyl-carrierprotein- => CO2 + 3-oxohexadecanoyl-acp + ACP | cytosol | 2.3.1.179, 2.3.1.180, 2.3.1.41 | 47715__SBML_DOTCSBML_DOT__peg_._691 and 47715__SBML_DOTCSBML_DOT__peg_._696 | -
rxn05343_c: Octanoyl-[acyl-carrier protein]:malonyl-[acyl-carrier-protein] C-acyltransferase (decarboxylating) | Octanoyl-ACP + Malonyl-acyl-carrierprotein- => CO2 + 3-oxodecanoyl-acp + ACP | cytosol | 2.3.1.179, 2.3.1.180, 2.3.1.41 | 47715__SBML_DOTCSBML_DOT__peg_._691 and 47715__SBML_DOTCSBML_DOT__peg_._696 | -
rxn00947_c: Palmitate:CoA ligase (AMP-forming) | ATP + CoA + Palmitate => PPi + AMP + H+ + Palmitoyl-CoA | cytosol | 6.2.1.3 | 47715__SBML_DOTCSBML_DOT__peg_._1173 | -
rxn00533_c: Acetyl-CoA:carbon-dioxide ligase (ADP-forming) | ATP + Acetyl-CoA + H2CO3 <=> ADP + Phosphate + H+ + Malonyl-CoA | cytosol | 6.4.1.2 | 47715__SBML_DOTCSBML_DOT__peg_._2564 | -